1127122.3 (emmamglass/PATHGENN): Glycerolipid metabolism
Organism: Helicobacter pylori XZ274
3 reactions and 4 genes.
The model file names no subsystems; reactions are grouped by the subsystem or pathway that their identifiers have in BiGG, VMH, KEGG or MetaCyc, so a group may be only a fragment of its pathway.
Gene identifiers with a prefix, such as sri:SELR_26530, appear to be sequence matches in KEGG and can belong to other species.

- Phosphatidylglycerol + Diglucosyl-diacylglycerol ⇌ Glycerophosphoglycoglycerolipid + 1,2-Diacyl-sn-glycerol in the cytosol. Phosphatidylglycerol:Membrane-Derived-Oligosaccharide-D-Glucose Glycerophosphotransferase (EC 2.7.8.20), encoded by sri:SELR_26530 or vrm:44547418_00016.
- ATP + 1,2-Diacyl-sn-glycerol ⇌ 1,2-diacyl-sn-glycerol 3-phosphate + ADP + H+ in the cytosol. ATP:1,2-diacylglycerol 3-phosphotransferase (EC 2.7.1.107), encoded by hhr:HPSH417_03360.
- UDP-glucose + 1,2-Diacyl-sn-glycerol ⇌ Glcbeta1->3acyl2Gro + UDP in the cytosol. UDPglucose:1,2-diacylglycerol 3-D-glucosyltransferase (EC 2.4.1.157, 2.4.1.336), encoded by mpz:Marpi_0366.

Genes: sri:SELR_26530, vrm:44547418_00016, hhr:HPSH417_03360, mpz:Marpi_0366